ecModel_batch (SysBioChalmers/EnzymeConstrained_humanModels): Leukotriene metabolism (part 1 of 11)
Organism: Homo sapiens
2101 reactions and 206 genes.

1. HMR_1287, EC 1.14.13.34
   H+ + leukotriene E4 + NADPH + O2 -> 20-hydroxy-LTE4 + H2O + NADP+  (peroxisome)

2. (arm)
   20-hydroxy-LTE4 + NAD+ -> pmet_HMR_1288  (peroxisome)
   Genes: ADHFE1 or ADH6 or ADH1A or ADH7 or ADH1B or ADH5 or ADH4 or ADH1C

3. (No1)
   0.0064977 prot_Q8IWW8 [extracellular] + pmet_HMR_1288 [peroxisome] -> 20-oxo-LTE4 [peroxisome] + H+ [peroxisome] + NADH [peroxisome]
   Genes: ADHFE1

4. (arm)
   20-oxo-LTE4 + H2O + NAD+ -> pmet_HMR_1289  (peroxisome)
   Genes: ALDH3A2 or ALDH2 or ALDH1B1 or ALDH9A1 or ALDH7A1

5. (No1)
   7.9365e-05 prot_P51648 [extracellular] + pmet_HMR_1289 [peroxisome] -> 20-COOH-LTE4 [peroxisome] + 2 H+ [peroxisome] + NADH [peroxisome]
   Genes: ALDH3A2

6. (reversible) (arm)
   20-COOH-LTE4 + ATP + CoA -> pmet_HMR_1290_REV  (peroxisome)
   Genes: ACSL4 or ACSBG1 or ACSL3 or ACSBG2 or SLC27A2 or ACSL1 or ACSL6 or ACSL5 or MEIKIN

7. (reversible) (No1)
   0.0095785 prot_O60488 [extracellular] + pmet_HMR_1290_REV [peroxisome] -> 20-COOH-LTE4-CoA [peroxisome] + AMP [peroxisome] + PPi [peroxisome]
   Genes: ACSL4

8. (arm)
   20-COOH-LTE4-CoA + AMP + PPi -> pmet_HMR_1290  (peroxisome)
   Genes: ACSL4 or ACSBG1 or ACSL3 or ACSBG2 or SLC27A2 or ACSL1 or ACSL6 or ACSL5 or MEIKIN

9. (No1)
   0.00023148 prot_O60488 [extracellular] + pmet_HMR_1290 [peroxisome] -> 20-COOH-LTE4 [peroxisome] + ATP [peroxisome] + CoA [peroxisome]
   Genes: ACSL4

10. (No2)
   0.00023148 prot_Q96GR2 [extracellular] + pmet_HMR_1290 [peroxisome] -> 20-COOH-LTE4 [peroxisome] + ATP [peroxisome] + CoA [peroxisome]
   Genes: ACSBG1

11. (No3)
   0.00023148 prot_O95573 [extracellular] + pmet_HMR_1290 [peroxisome] -> 20-COOH-LTE4 [peroxisome] + ATP [peroxisome] + CoA [peroxisome]
   Genes: ACSL3

12. (No4)
   0.00023148 prot_Q5FVE4 [extracellular] + pmet_HMR_1290 [peroxisome] -> 20-COOH-LTE4 [peroxisome] + ATP [peroxisome] + CoA [peroxisome]
   Genes: ACSBG2

13. (No5)
   0.00023148 prot_O14975 [extracellular] + pmet_HMR_1290 [peroxisome] -> 20-COOH-LTE4 [peroxisome] + ATP [peroxisome] + CoA [peroxisome]
   Genes: SLC27A2

14. (No6)
   0.00023148 prot_P33121 [extracellular] + pmet_HMR_1290 [peroxisome] -> 20-COOH-LTE4 [peroxisome] + ATP [peroxisome] + CoA [peroxisome]
   Genes: ACSL1

15. (No7)
   0.00023148 prot_Q9UKU0 [extracellular] + pmet_HMR_1290 [peroxisome] -> 20-COOH-LTE4 [peroxisome] + ATP [peroxisome] + CoA [peroxisome]
   Genes: ACSL6

16. (No8)
   0.00023148 prot_Q9ULC5 [extracellular] + pmet_HMR_1290 [peroxisome] -> 20-COOH-LTE4 [peroxisome] + ATP [peroxisome] + CoA [peroxisome]
   Genes: ACSL5

17. (No9)
   0.00023148 prot_A0A087WXM9 [extracellular] + pmet_HMR_1290 [peroxisome] -> 20-COOH-LTE4 [peroxisome] + ATP [peroxisome] + CoA [peroxisome]
   Genes: MEIKIN

18. (arm)
   20-COOH-LTE4-CoA + O2 -> pmet_HMR_1291  (peroxisome)
   Genes: ACOX3 or ACOX1

19. (No1)
   12.8601 prot_O15254 [extracellular] + pmet_HMR_1291 [peroxisome] -> (18E)-20-oxo-20-CoA-LTE4 [peroxisome] + H2O2 [peroxisome]
   Genes: ACOX3

20. (No1)
   (18E)-20-oxo-20-CoA-LTE4 [peroxisome] + H2O [peroxisome] + 1.5288e-07 prot_P40939 [extracellular] + 1.5288e-07 prot_Q08426 [extracellular] + 1.5288e-07 prot_O75521 [extracellular] + 1.5288e-07 prot_P42126 [extracellular] -> 18(R)-hydroxy-20-oxo-20-CoA-LTE4 [peroxisome]
   Genes: HADHA and EHHADH and ECI1 and ECI2

21. (No1)
   18(R)-hydroxy-20-oxo-20-CoA-LTE4 [peroxisome] + NAD+ [peroxisome] + 1.5288e-07 prot_Q08426 [extracellular] + 1.5288e-07 prot_P09110 [extracellular] + 1.5288e-07 prot_P51659 [extracellular] -> 20-COOH-18-oxo-LTE4-CoA [peroxisome] + H+ [peroxisome] + NADH [peroxisome]
   Genes: ACAA1 and EHHADH and HSD17B4

22. (No1)
   20-COOH-18-oxo-LTE4-CoA [peroxisome] + CoA [peroxisome] + 1.8769e-05 prot_P09110 [extracellular] + 1.8769e-05 prot_Q9ULV0 [extracellular] -> acetyl-CoA [peroxisome] + omega-COOH-dinor-LTE4-CoA [peroxisome]
   Genes: ACAA1 and MYO5B

23. (arm)
   O2 + omega-COOH-dinor-LTE4-CoA -> pmet_HMR_1296  (peroxisome)
   Genes: ACAA1 or ACOX3 or ACOX1 or ACOX2

24. (No1)
   1.8769e-05 prot_P09110 [extracellular] + pmet_HMR_1296 [peroxisome] -> 18-COOH-(16E)-dinor-LTE5-CoA [peroxisome] + H2O2 [peroxisome]
   Genes: ACAA1

25. (reversible) (arm)
   18-COOH-(16E)-dinor-LTE5-CoA + H+ + NADPH -> pmet_HMR_1297_REV  (peroxisome)
   Genes: DECR1 or DECR2

26. (reversible) (No1)
   2.924e-05 prot_Q16698 [extracellular] + pmet_HMR_1297_REV [peroxisome] -> 18-COOH-(15E)-dinor-LTE4-CoA [peroxisome] + NADP+ [peroxisome]
   Genes: DECR1

27. (arm)
   18-COOH-(15E)-dinor-LTE4-CoA + NADP+ -> pmet_HMR_1297  (peroxisome)
   Genes: DECR1 or DECR2

28. (No1)
   6.4094e-05 prot_Q16698 [extracellular] + pmet_HMR_1297 [peroxisome] -> 18-COOH-(16E)-dinor-LTE5-CoA [peroxisome] + H+ [peroxisome] + NADPH [peroxisome]
   Genes: DECR1

29. (No2)
   6.4094e-05 prot_Q9NUI1 [extracellular] + pmet_HMR_1297 [peroxisome] -> 18-COOH-(16E)-dinor-LTE5-CoA [peroxisome] + H+ [peroxisome] + NADPH [peroxisome]
   Genes: DECR2

30. (reversible) (No1)
   18-COOH-(15E)-dinor-LTE4-CoA [peroxisome] + 1.5288e-07 prot_P40939 [extracellular] + 1.5288e-07 prot_Q08426 [extracellular] + 1.5288e-07 prot_O75521 [extracellular] + 1.5288e-07 prot_P42126 [extracellular] -> 16e-18-oxo-18-CoA-dinor-LTE4 [peroxisome]
   Genes: HADHA and EHHADH and ECI1 and ECI2

31. (No1)
   16e-18-oxo-18-CoA-dinor-LTE4 [peroxisome] + 1.5288e-07 prot_P40939 [extracellular] + 1.5288e-07 prot_Q08426 [extracellular] + 1.5288e-07 prot_O75521 [extracellular] + 1.5288e-07 prot_P42126 [extracellular] -> 18-COOH-(15E)-dinor-LTE4-CoA [peroxisome]
   Genes: HADHA and EHHADH and ECI1 and ECI2

32. (No1)
   16e-18-oxo-18-CoA-dinor-LTE4 [peroxisome] + H2O [peroxisome] + 1.5288e-07 prot_P40939 [extracellular] + 1.5288e-07 prot_Q08426 [extracellular] + 1.5288e-07 prot_O75521 [extracellular] + 1.5288e-07 prot_P42126 [extracellular] -> 16(S)-hydroxy-18-oxo-18-CoA-LTE4 [peroxisome]
   Genes: HADHA and EHHADH and ECI1 and ECI2

33. (No1)
   16(S)-hydroxy-18-oxo-18-CoA-LTE4 [peroxisome] + NAD+ [peroxisome] + 1.5288e-07 prot_Q08426 [extracellular] + 1.5288e-07 prot_P09110 [extracellular] + 1.5288e-07 prot_P51659 [extracellular] -> 16,18-oxo-18-CoA-dinor-LTE4 [peroxisome] + H+ [peroxisome] + NADH [peroxisome]
   Genes: ACAA1 and EHHADH and HSD17B4

34. (No1)
   16e-18-oxo-18-CoA-dinor-LTE4 [peroxisome] + CoA [peroxisome] + H2O [peroxisome] + 1.8769e-05 prot_P09110 [extracellular] + 1.8769e-05 prot_Q9ULV0 [extracellular] -> acetyl-CoA [peroxisome] + 5 H+ [peroxisome] + omega-COOH-tetranor-LTE3-CoA [peroxisome]
   Genes: ACAA1 and MYO5B

35. (arm)
   H+ + H2O + omega-COOH-tetranor-LTE3-CoA -> pmet_HMR_1302  (peroxisome)
   Genes: ACOT8 or BAAT

36. (No1)
   1.5964e-07 prot_O14734 [extracellular] + pmet_HMR_1302 [peroxisome] -> CoA [peroxisome] + omega-COOH-tetranor-LTE3 [peroxisome]
   Genes: ACOT8

37. (No2)
   8.4175e-07 prot_Q14032 [extracellular] + pmet_HMR_1302 [peroxisome] -> CoA [peroxisome] + omega-COOH-tetranor-LTE3 [peroxisome]
   Genes: BAAT

38. (arm)
   3 H+ + O2 + omega-COOH-tetranor-LTE3-CoA -> pmet_HMR_1303  (peroxisome)
   Genes: ACOX3 or ACOX1

39. (No1)
   12.8601 prot_O15254 [extracellular] + pmet_HMR_1303 [peroxisome] -> (13E)-tetranor-16-oxo-16-CoA-LTE4 [peroxisome] + H2O2 [peroxisome]
   Genes: ACOX3

40. (arm)
   (13E)-tetranor-16-oxo-16-CoA-LTE4 + H2O -> pmet_HMR_1304  (peroxisome)
   Genes: ACOT7 or ACOT2 or BAAT or ACOT4 or ACOT1 or ACOT6

41. (No1)
   8.4175e-07 prot_O00154 [extracellular] + pmet_HMR_1304 [peroxisome] -> (13E)-tetranor-16-carboxy-LTE4 [peroxisome] + CoA [peroxisome] + H+ [peroxisome]
   Genes: ACOT7

42. (No2)
   8.4175e-07 prot_P49753 [extracellular] + pmet_HMR_1304 [peroxisome] -> (13E)-tetranor-16-carboxy-LTE4 [peroxisome] + CoA [peroxisome] + H+ [peroxisome]
   Genes: ACOT2

43. (No3)
   8.4175e-07 prot_Q14032 [extracellular] + pmet_HMR_1304 [peroxisome] -> (13E)-tetranor-16-carboxy-LTE4 [peroxisome] + CoA [peroxisome] + H+ [peroxisome]
   Genes: BAAT

44. (No4)
   8.4175e-07 prot_Q8N9L9 [extracellular] + pmet_HMR_1304 [peroxisome] -> (13E)-tetranor-16-carboxy-LTE4 [peroxisome] + CoA [peroxisome] + H+ [peroxisome]
   Genes: ACOT4

45. (No5)
   8.4175e-07 prot_Q86TX2 [extracellular] + pmet_HMR_1304 [peroxisome] -> (13E)-tetranor-16-carboxy-LTE4 [peroxisome] + CoA [peroxisome] + H+ [peroxisome]
   Genes: ACOT1

46. (No6)
   1.5964e-07 prot_Q3I5F7 [extracellular] + pmet_HMR_1304 [peroxisome] -> (13E)-tetranor-16-carboxy-LTE4 [peroxisome] + CoA [peroxisome] + H+ [peroxisome]
   Genes: ACOT6

47. (No2)
   12.8601 prot_Q15067 [extracellular] + pmet_HMR_1303 [peroxisome] -> (13E)-tetranor-16-oxo-16-CoA-LTE4 [peroxisome] + H2O2 [peroxisome]
   Genes: ACOX1

48. (reversible) (No2)
   2.924e-05 prot_Q9NUI1 [extracellular] + pmet_HMR_1297_REV [peroxisome] -> 18-COOH-(15E)-dinor-LTE4-CoA [peroxisome] + NADP+ [peroxisome]
   Genes: DECR2

49. (No2)
   12.8601 prot_O15254 [extracellular] + pmet_HMR_1296 [peroxisome] -> 18-COOH-(16E)-dinor-LTE5-CoA [peroxisome] + H2O2 [peroxisome]
   Genes: ACOX3

50. (No3)
   12.8601 prot_Q15067 [extracellular] + pmet_HMR_1296 [peroxisome] -> 18-COOH-(16E)-dinor-LTE5-CoA [peroxisome] + H2O2 [peroxisome]
   Genes: ACOX1

51. (No4)
   pmet_HMR_1296 [peroxisome] + 6.797e-06 prot_Q99424 [extracellular] -> 18-COOH-(16E)-dinor-LTE5-CoA [peroxisome] + H2O2 [peroxisome]
   Genes: ACOX2

52. (reversible) (arm)
   H2O + omega-COOH-dinor-LTE4-CoA -> pmet_HMR_1295_REV  (peroxisome)
   Genes: ACOT7 or ACOT2 or BAAT or ACOT4 or ACOT1 or ACOT6

53. (reversible) (No1)
   8.4175e-07 prot_O00154 [extracellular] + pmet_HMR_1295_REV [peroxisome] -> 18-COOH-LTE4 [peroxisome] + CoA [peroxisome] + H+ [peroxisome]
   Genes: ACOT7

54. (arm)
   18-COOH-LTE4 + CoA + H+ -> pmet_HMR_1295  (peroxisome)
   Genes: ACOT7 or ACOT2 or BAAT or ACOT4 or ACOT1 or ACOT6

55. (No1)
   8.4175e-07 prot_O00154 [extracellular] + pmet_HMR_1295 [peroxisome] -> H2O [peroxisome] + omega-COOH-dinor-LTE4-CoA [peroxisome]
   Genes: ACOT7

56. (No2)
   8.4175e-07 prot_P49753 [extracellular] + pmet_HMR_1295 [peroxisome] -> H2O [peroxisome] + omega-COOH-dinor-LTE4-CoA [peroxisome]
   Genes: ACOT2

57. (No3)
   8.4175e-07 prot_Q14032 [extracellular] + pmet_HMR_1295 [peroxisome] -> H2O [peroxisome] + omega-COOH-dinor-LTE4-CoA [peroxisome]
   Genes: BAAT

58. (No4)
   8.4175e-07 prot_Q8N9L9 [extracellular] + pmet_HMR_1295 [peroxisome] -> H2O [peroxisome] + omega-COOH-dinor-LTE4-CoA [peroxisome]
   Genes: ACOT4

59. (No5)
   8.4175e-07 prot_Q86TX2 [extracellular] + pmet_HMR_1295 [peroxisome] -> H2O [peroxisome] + omega-COOH-dinor-LTE4-CoA [peroxisome]
   Genes: ACOT1

60. (No6)
   1.5964e-07 prot_Q3I5F7 [extracellular] + pmet_HMR_1295 [peroxisome] -> H2O [peroxisome] + omega-COOH-dinor-LTE4-CoA [peroxisome]
   Genes: ACOT6

61. (reversible) (No2)
   8.4175e-07 prot_P49753 [extracellular] + pmet_HMR_1295_REV [peroxisome] -> 18-COOH-LTE4 [peroxisome] + CoA [peroxisome] + H+ [peroxisome]
   Genes: ACOT2

62. (reversible) (No3)
   8.4175e-07 prot_Q14032 [extracellular] + pmet_HMR_1295_REV [peroxisome] -> 18-COOH-LTE4 [peroxisome] + CoA [peroxisome] + H+ [peroxisome]
   Genes: BAAT

63. (reversible) (No4)
   8.4175e-07 prot_Q8N9L9 [extracellular] + pmet_HMR_1295_REV [peroxisome] -> 18-COOH-LTE4 [peroxisome] + CoA [peroxisome] + H+ [peroxisome]
   Genes: ACOT4

64. (reversible) (No5)
   8.4175e-07 prot_Q86TX2 [extracellular] + pmet_HMR_1295_REV [peroxisome] -> 18-COOH-LTE4 [peroxisome] + CoA [peroxisome] + H+ [peroxisome]
   Genes: ACOT1

65. (reversible) (No6)
   1.5964e-07 prot_Q3I5F7 [extracellular] + pmet_HMR_1295_REV [peroxisome] -> 18-COOH-LTE4 [peroxisome] + CoA [peroxisome] + H+ [peroxisome]
   Genes: ACOT6

66. (No2)
   12.8601 prot_Q15067 [extracellular] + pmet_HMR_1291 [peroxisome] -> (18E)-20-oxo-20-CoA-LTE4 [peroxisome] + H2O2 [peroxisome]
   Genes: ACOX1

67. (reversible) (No2)
   0.0095785 prot_Q96GR2 [extracellular] + pmet_HMR_1290_REV [peroxisome] -> 20-COOH-LTE4-CoA [peroxisome] + AMP [peroxisome] + PPi [peroxisome]
   Genes: ACSBG1

68. (reversible) (No3)
   0.0095785 prot_O95573 [extracellular] + pmet_HMR_1290_REV [peroxisome] -> 20-COOH-LTE4-CoA [peroxisome] + AMP [peroxisome] + PPi [peroxisome]
   Genes: ACSL3

69. (reversible) (No4)
   0.0095785 prot_Q5FVE4 [extracellular] + pmet_HMR_1290_REV [peroxisome] -> 20-COOH-LTE4-CoA [peroxisome] + AMP [peroxisome] + PPi [peroxisome]
   Genes: ACSBG2

70. (reversible) (No5)
   0.0095785 prot_O14975 [extracellular] + pmet_HMR_1290_REV [peroxisome] -> 20-COOH-LTE4-CoA [peroxisome] + AMP [peroxisome] + PPi [peroxisome]
   Genes: SLC27A2

71. (reversible) (No6)
   0.0095785 prot_P33121 [extracellular] + pmet_HMR_1290_REV [peroxisome] -> 20-COOH-LTE4-CoA [peroxisome] + AMP [peroxisome] + PPi [peroxisome]
   Genes: ACSL1

72. (reversible) (No7)
   0.0095785 prot_Q9UKU0 [extracellular] + pmet_HMR_1290_REV [peroxisome] -> 20-COOH-LTE4-CoA [peroxisome] + AMP [peroxisome] + PPi [peroxisome]
   Genes: ACSL6

73. (reversible) (No8)
   0.0095785 prot_Q9ULC5 [extracellular] + pmet_HMR_1290_REV [peroxisome] -> 20-COOH-LTE4-CoA [peroxisome] + AMP [peroxisome] + PPi [peroxisome]
   Genes: ACSL5

74. (reversible) (No9)
   0.0095785 prot_A0A087WXM9 [extracellular] + pmet_HMR_1290_REV [peroxisome] -> 20-COOH-LTE4-CoA [peroxisome] + AMP [peroxisome] + PPi [peroxisome]
   Genes: MEIKIN

75. (No2)
   7.9365e-05 prot_P05091 [extracellular] + pmet_HMR_1289 [peroxisome] -> 20-COOH-LTE4 [peroxisome] + 2 H+ [peroxisome] + NADH [peroxisome]
   Genes: ALDH2

76. (No3)
   7.9365e-05 prot_P30837 [extracellular] + pmet_HMR_1289 [peroxisome] -> 20-COOH-LTE4 [peroxisome] + 2 H+ [peroxisome] + NADH [peroxisome]
   Genes: ALDH1B1

77. (No4)
   7.9365e-05 prot_P49189 [extracellular] + pmet_HMR_1289 [peroxisome] -> 20-COOH-LTE4 [peroxisome] + 2 H+ [peroxisome] + NADH [peroxisome]
   Genes: ALDH9A1

78. (No5)
   7.9365e-05 prot_P49419 [extracellular] + pmet_HMR_1289 [peroxisome] -> 20-COOH-LTE4 [peroxisome] + 2 H+ [peroxisome] + NADH [peroxisome]
   Genes: ALDH7A1

79. (No2)
   0.00038742 prot_P28332 [extracellular] + pmet_HMR_1288 [peroxisome] -> 20-oxo-LTE4 [peroxisome] + H+ [peroxisome] + NADH [peroxisome]
   Genes: ADH6

80. (No3)
   0.00038742 prot_P07327 [extracellular] + pmet_HMR_1288 [peroxisome] -> 20-oxo-LTE4 [peroxisome] + H+ [peroxisome] + NADH [peroxisome]
   Genes: ADH1A

81. (No4)
   0.00038742 prot_P40394 [extracellular] + pmet_HMR_1288 [peroxisome] -> 20-oxo-LTE4 [peroxisome] + H+ [peroxisome] + NADH [peroxisome]
   Genes: ADH7

82. (No5)
   0.00038742 prot_P00325 [extracellular] + pmet_HMR_1288 [peroxisome] -> 20-oxo-LTE4 [peroxisome] + H+ [peroxisome] + NADH [peroxisome]
   Genes: ADH1B

83. (No6)
   1.5288e-07 prot_P11766 [extracellular] + pmet_HMR_1288 [peroxisome] -> 20-oxo-LTE4 [peroxisome] + H+ [peroxisome] + NADH [peroxisome]
   Genes: ADH5

84. (No7)
   0.00038742 prot_P08319 [extracellular] + pmet_HMR_1288 [peroxisome] -> 20-oxo-LTE4 [peroxisome] + H+ [peroxisome] + NADH [peroxisome]
   Genes: ADH4

85. (No8)
   0.00038742 prot_P00326 [extracellular] + pmet_HMR_1288 [peroxisome] -> 20-oxo-LTE4 [peroxisome] + H+ [peroxisome] + NADH [peroxisome]
   Genes: ADH1C

86. (arm)
   H+ + leukotriene C4 -> pmet_HMR_1084  (extracellular)
   Genes: GGT5 or GGT1 or GGTLC2 or GGT7 or ENSG00000133475 or GGTLC1 or GGT6

87. (No1)
   2.4155e-07 prot_P36269 + pmet_HMR_1084 -> 5-L-gamma-glutamyl + LTD4  (extracellular)
   Genes: GGT5

88. (arm)
   H2O + LTD4 -> pmet_HMR_1085  (extracellular)
   Genes: DPEP1 or DPEP3 or DPEP2

89. (No1)
   pmet_HMR_1085 + 1.9841e-07 prot_P16444 -> glycine + leukotriene E4  (extracellular)
   Genes: DPEP1

90. (No2)
   pmet_HMR_1085 + 1.9841e-07 prot_Q9H4B8 -> glycine + leukotriene E4  (extracellular)
   Genes: DPEP3

91. (No3)
   pmet_HMR_1085 + 1.9841e-07 prot_Q9H4A9 -> glycine + leukotriene E4  (extracellular)
   Genes: DPEP2

92. (No2)
   2.4155e-07 prot_P19440 + pmet_HMR_1084 -> 5-L-gamma-glutamyl + LTD4  (extracellular)
   Genes: GGT1

93. (No3)
   2.4155e-07 prot_Q14390 + pmet_HMR_1084 -> 5-L-gamma-glutamyl + LTD4  (extracellular)
   Genes: GGTLC2

94. (No4)
   2.4155e-07 prot_Q9UJ14 + pmet_HMR_1084 -> 5-L-gamma-glutamyl + LTD4  (extracellular)
   Genes: GGT7

95. (No5)
   2.4155e-07 prot_P36268 + pmet_HMR_1084 -> 5-L-gamma-glutamyl + LTD4  (extracellular)
   Genes: ENSG00000133475

96. (No6)
   2.4155e-07 prot_Q9BX51 + pmet_HMR_1084 -> 5-L-gamma-glutamyl + LTD4  (extracellular)
   Genes: GGTLC1

97. (No7)
   2.4155e-07 prot_Q6P531 + pmet_HMR_1084 -> 5-L-gamma-glutamyl + LTD4  (extracellular)
   Genes: GGT6

98. (arm)
   H+ + leukotriene A4 + NADPH + O2 -> pmet_HMR_1096  (nucleus)
   Genes: ALOX5 or ALOX12

99. (No1)
   0.034722 prot_P09917 [extracellular] + pmet_HMR_1096 [nucleus] -> 5,6-epoxytetraene [nucleus] + H2O [nucleus] + NADP+ [nucleus]
   Genes: ALOX5

100. (No2)
   2.1204e-05 prot_P18054 [extracellular] + pmet_HMR_1096 [nucleus] -> 5,6-epoxytetraene [nucleus] + H2O [nucleus] + NADP+ [nucleus]
   Genes: ALOX12

101. (arm)
   leukotriene B4 + NAD+ -> pmet_HMR_1101  (mitochondria)
   Genes: DHRS4 or CBR1 or CBR3

102. (No1)
   1.1292e-06 prot_Q9BTZ2 [extracellular] + pmet_HMR_1101 [mitochondria] -> 12-keto-LTB4 [mitochondria] + H+ [mitochondria] + NADH [mitochondria]
   Genes: DHRS4

103. (arm)
   12-keto-LTB4 + GSH -> pmet_HMR_1120  (mitochondria)
   Genes: MGST1 or GSTO2 or GSTP1 or MGST2 or GSTT2 or GSTZ1 or GSTT2B or GSTM1 or GSTM5 or GSTM3 or MGST3 or PTGES or GSTO1 or HPGDS or GSTM4 or GSTA4 or GSTA3 or GSTA5 or GSTK1 or GSTM2 or GSTA1 or GSTA2

104. (No1)
   2.0276e-07 prot_P10620 [extracellular] + pmet_HMR_1120 [mitochondria] -> 12-oxo-c-LTB3 [mitochondria]
   Genes: MGST1

105. (reversible) (arm)
   12-oxo-c-LTB3 -> pmet_HMR_1120_REV  (mitochondria)
   Genes: MGST1 or GSTO2 or GSTP1 or MGST2 or GSTT2 or GSTZ1 or GSTT2B or GSTM1 or GSTM5 or GSTM3 or MGST3 or PTGES or GSTO1 or HPGDS or GSTM4 or GSTA4 or GSTA3 or GSTA5 or GSTK1 or GSTM2 or GSTA1 or GSTA2

106. (reversible) (No1)
   2.8935e-08 prot_P10620 [extracellular] + pmet_HMR_1120_REV [mitochondria] -> 12-keto-LTB4 [mitochondria] + GSH [mitochondria]
   Genes: MGST1

107. (arm)
   12-keto-LTB4 + H+ + NADH -> pmet_HMR_1229  (mitochondria)
   Genes: PTGR1 or HSD17B12 or TECRL

108. (No1)
   3.7037e-06 prot_Q14914 [extracellular] + pmet_HMR_1229 [mitochondria] -> 10,11-dihydro-12-oxo-LTB4 [mitochondria] + NAD+ [mitochondria]
   Genes: PTGR1

109. (arm)
   10,11-dihydro-12-oxo-LTB4 + H+ + NADPH -> pmet_HMR_1232  (mitochondria)
   Genes: DHRS4 or CBR1 or CBR3

110. (No1)
   1.5518e-06 prot_Q9BTZ2 [extracellular] + pmet_HMR_1232 [mitochondria] -> 10,11-dihydro-LTB4 [mitochondria] + NADP+ [mitochondria]
   Genes: DHRS4

111. (reversible) (arm)
   10,11-dihydro-LTB4 + ATP + CoA -> pmet_HMR_1264_REV  (mitochondria)
   Genes: ACSL4 or ACSBG1 or ACSL3 or ACSBG2 or SLC27A2 or ACSL1 or ACSL6 or ACSL5 or MEIKIN

112. (reversible) (No1)
   0.0095785 prot_O60488 [extracellular] + pmet_HMR_1264_REV [mitochondria] -> 10,11-dihydro-LTB4-CoA [mitochondria] + AMP [mitochondria] + PPi [mitochondria]
   Genes: ACSL4

113. (arm)
   10,11-dihydro-LTB4-CoA + AMP + PPi -> pmet_HMR_1264  (mitochondria)
   Genes: ACSL4 or ACSBG1 or ACSL3 or ACSBG2 or SLC27A2 or ACSL1 or ACSL6 or ACSL5 or MEIKIN

114. (No1)
   0.00023148 prot_O60488 [extracellular] + pmet_HMR_1264 [mitochondria] -> 10,11-dihydro-LTB4 [mitochondria] + ATP [mitochondria] + CoA [mitochondria]
   Genes: ACSL4

115. (No2)
   0.00023148 prot_Q96GR2 [extracellular] + pmet_HMR_1264 [mitochondria] -> 10,11-dihydro-LTB4 [mitochondria] + ATP [mitochondria] + CoA [mitochondria]
   Genes: ACSBG1

116. (No3)
   0.00023148 prot_O95573 [extracellular] + pmet_HMR_1264 [mitochondria] -> 10,11-dihydro-LTB4 [mitochondria] + ATP [mitochondria] + CoA [mitochondria]
   Genes: ACSL3

117. (No4)
   0.00023148 prot_Q5FVE4 [extracellular] + pmet_HMR_1264 [mitochondria] -> 10,11-dihydro-LTB4 [mitochondria] + ATP [mitochondria] + CoA [mitochondria]
   Genes: ACSBG2

118. (No5)
   0.00023148 prot_O14975 [extracellular] + pmet_HMR_1264 [mitochondria] -> 10,11-dihydro-LTB4 [mitochondria] + ATP [mitochondria] + CoA [mitochondria]
   Genes: SLC27A2

119. (No6)
   0.00023148 prot_P33121 [extracellular] + pmet_HMR_1264 [mitochondria] -> 10,11-dihydro-LTB4 [mitochondria] + ATP [mitochondria] + CoA [mitochondria]
   Genes: ACSL1

120. (No7)
   0.00023148 prot_Q9UKU0 [extracellular] + pmet_HMR_1264 [mitochondria] -> 10,11-dihydro-LTB4 [mitochondria] + ATP [mitochondria] + CoA [mitochondria]
   Genes: ACSL6

121. (No8)
   0.00023148 prot_Q9ULC5 [extracellular] + pmet_HMR_1264 [mitochondria] -> 10,11-dihydro-LTB4 [mitochondria] + ATP [mitochondria] + CoA [mitochondria]
   Genes: ACSL5

122. (No9)
   0.00023148 prot_A0A087WXM9 [extracellular] + pmet_HMR_1264 [mitochondria] -> 10,11-dihydro-LTB4 [mitochondria] + ATP [mitochondria] + CoA [mitochondria]
   Genes: MEIKIN

123. (arm)
   10,11-dihydro-LTB4-CoA + O2 -> pmet_HMR_1270  (mitochondria)
   Genes: ACOX3 or ACOX1

124. (No1)
   12.8601 prot_O15254 [extracellular] + pmet_HMR_1270 [mitochondria] -> 5(S),12(R)-dihydroxy-eicosa-2,8-trans-6,14-cis-tetraenoyl-CoA [mitochondria] + H2O2 [mitochondria]
   Genes: ACOX3

125. (No1)
   5(S),12(R)-dihydroxy-eicosa-2,8-trans-6,14-cis-tetraenoyl-CoA [mitochondria] + H2O [mitochondria] + 4.9017e-08 prot_P30084 [extracellular] + 4.9017e-08 prot_P40939 [extracellular] + 4.9017e-08 prot_Q08426 [extracellular] -> 3(S),5(S),12(R)-trihydroxy-eicosa-8-trans-6,14-cis-trienoyl-CoA [mitochondria]
   Genes: HADHA and EHHADH and ECHS1

126. (No1)
   3(S),5(S),12(R)-trihydroxy-eicosa-8-trans-6,14-cis-trienoyl-CoA [mitochondria] + NAD+ [mitochondria] + 1.5288e-07 prot_P40939 [extracellular] + 1.5288e-07 prot_Q16836 [extracellular] + 1.5288e-07 prot_Q99714 [extracellular] -> 3-oxo-5(S),12(R)-dihydroxy-eicosa-8-trans-6,14-cis-trienoyl-CoA [mitochondria] + H+ [mitochondria] + NADH [mitochondria]
   Genes: HSD17B10 and HADHA and HADH

127. (No1)
   3-oxo-5(S),12(R)-dihydroxy-eicosa-8-trans-6,14-cis-trienoyl-CoA [mitochondria] + CoA [mitochondria] + 1.8769e-05 prot_P40939 [extracellular] + 1.8769e-05 prot_P42765 [extracellular] + 1.8769e-05 prot_P55084 [extracellular] -> 3(S),10(R)-OH-octadeca-6-trans-4,12-cis-trienoyl-CoA [mitochondria] + acetyl-CoA [mitochondria]
   Genes: HADHA and HADHB and ACAA2

128. (arm)
   3(S),10(R)-OH-octadeca-6-trans-4,12-cis-trienoyl-CoA + H2O -> pmet_HMR_1278  (mitochondria)
   Genes: ACOT7 or ACOT2 or BAAT or ACOT4 or ACOT1 or ACOT6

129. (No1)
   8.4175e-07 prot_O00154 [extracellular] + pmet_HMR_1278 [mitochondria] -> 3(S),10(R)-OH-octadeca-6-trans-4,12-cis-trienoate [mitochondria] + CoA [mitochondria] + H+ [mitochondria]
   Genes: ACOT7

130. (No2)
   8.4175e-07 prot_P49753 [extracellular] + pmet_HMR_1278 [mitochondria] -> 3(S),10(R)-OH-octadeca-6-trans-4,12-cis-trienoate [mitochondria] + CoA [mitochondria] + H+ [mitochondria]
   Genes: ACOT2

131. (No3)
   8.4175e-07 prot_Q14032 [extracellular] + pmet_HMR_1278 [mitochondria] -> 3(S),10(R)-OH-octadeca-6-trans-4,12-cis-trienoate [mitochondria] + CoA [mitochondria] + H+ [mitochondria]
   Genes: BAAT

132. (No4)
   8.4175e-07 prot_Q8N9L9 [extracellular] + pmet_HMR_1278 [mitochondria] -> 3(S),10(R)-OH-octadeca-6-trans-4,12-cis-trienoate [mitochondria] + CoA [mitochondria] + H+ [mitochondria]
   Genes: ACOT4

133. (No5)
   8.4175e-07 prot_Q86TX2 [extracellular] + pmet_HMR_1278 [mitochondria] -> 3(S),10(R)-OH-octadeca-6-trans-4,12-cis-trienoate [mitochondria] + CoA [mitochondria] + H+ [mitochondria]
   Genes: ACOT1

134. (No6)
   1.5964e-07 prot_Q3I5F7 [extracellular] + pmet_HMR_1278 [mitochondria] -> 3(S),10(R)-OH-octadeca-6-trans-4,12-cis-trienoate [mitochondria] + CoA [mitochondria] + H+ [mitochondria]
   Genes: ACOT6

135. (No2)
   12.8601 prot_Q15067 [extracellular] + pmet_HMR_1270 [mitochondria] -> 5(S),12(R)-dihydroxy-eicosa-2,8-trans-6,14-cis-tetraenoyl-CoA [mitochondria] + H2O2 [mitochondria]
   Genes: ACOX1

136. (reversible) (No2)
   0.0095785 prot_Q96GR2 [extracellular] + pmet_HMR_1264_REV [mitochondria] -> 10,11-dihydro-LTB4-CoA [mitochondria] + AMP [mitochondria] + PPi [mitochondria]
   Genes: ACSBG1

137. (reversible) (No3)
   0.0095785 prot_O95573 [extracellular] + pmet_HMR_1264_REV [mitochondria] -> 10,11-dihydro-LTB4-CoA [mitochondria] + AMP [mitochondria] + PPi [mitochondria]
   Genes: ACSL3

138. (reversible) (No4)
   0.0095785 prot_Q5FVE4 [extracellular] + pmet_HMR_1264_REV [mitochondria] -> 10,11-dihydro-LTB4-CoA [mitochondria] + AMP [mitochondria] + PPi [mitochondria]
   Genes: ACSBG2

139. (reversible) (No5)
   0.0095785 prot_O14975 [extracellular] + pmet_HMR_1264_REV [mitochondria] -> 10,11-dihydro-LTB4-CoA [mitochondria] + AMP [mitochondria] + PPi [mitochondria]
   Genes: SLC27A2

140. (reversible) (No6)
   0.0095785 prot_P33121 [extracellular] + pmet_HMR_1264_REV [mitochondria] -> 10,11-dihydro-LTB4-CoA [mitochondria] + AMP [mitochondria] + PPi [mitochondria]
   Genes: ACSL1

141. (reversible) (No7)
   0.0095785 prot_Q9UKU0 [extracellular] + pmet_HMR_1264_REV [mitochondria] -> 10,11-dihydro-LTB4-CoA [mitochondria] + AMP [mitochondria] + PPi [mitochondria]
   Genes: ACSL6

142. (reversible) (No8)
   0.0095785 prot_Q9ULC5 [extracellular] + pmet_HMR_1264_REV [mitochondria] -> 10,11-dihydro-LTB4-CoA [mitochondria] + AMP [mitochondria] + PPi [mitochondria]
   Genes: ACSL5

143. (reversible) (No9)
   0.0095785 prot_A0A087WXM9 [extracellular] + pmet_HMR_1264_REV [mitochondria] -> 10,11-dihydro-LTB4-CoA [mitochondria] + AMP [mitochondria] + PPi [mitochondria]
   Genes: MEIKIN

144. (No2)
   1.5518e-06 prot_P16152 [extracellular] + pmet_HMR_1232 [mitochondria] -> 10,11-dihydro-LTB4 [mitochondria] + NADP+ [mitochondria]
   Genes: CBR1

145. (No3)
   1.5518e-06 prot_O75828 [extracellular] + pmet_HMR_1232 [mitochondria] -> 10,11-dihydro-LTB4 [mitochondria] + NADP+ [mitochondria]
   Genes: CBR3

146. (reversible) (arm)
   10,11-dihydro-12-oxo-LTB4 + H+ + NADPH -> pmet_HMR_1281_REV  (mitochondria)
   Genes: DHRS4 or CBR1 or CBR3

147. (reversible) (No1)
   1.5518e-06 prot_Q9BTZ2 [extracellular] + pmet_HMR_1281_REV [mitochondria] -> 10,11-dihydro-12-epi-LTB4 [mitochondria] + NADP+ [mitochondria]
   Genes: DHRS4

148. (arm)
   10,11-dihydro-12-epi-LTB4 + NADP+ -> pmet_HMR_1281  (mitochondria)
   Genes: DHRS4 or CBR1 or CBR3

149. (No1)
   1.1431e-06 prot_Q9BTZ2 [extracellular] + pmet_HMR_1281 [mitochondria] -> 10,11-dihydro-12-oxo-LTB4 [mitochondria] + H+ [mitochondria] + NADPH [mitochondria]
   Genes: DHRS4

150. (No2)
   1.1431e-06 prot_P16152 [extracellular] + pmet_HMR_1281 [mitochondria] -> 10,11-dihydro-12-oxo-LTB4 [mitochondria] + H+ [mitochondria] + NADPH [mitochondria]
   Genes: CBR1

151. (No3)
   1.1431e-06 prot_O75828 [extracellular] + pmet_HMR_1281 [mitochondria] -> 10,11-dihydro-12-oxo-LTB4 [mitochondria] + H+ [mitochondria] + NADPH [mitochondria]
   Genes: CBR3

152. (reversible) (No2)
   1.5518e-06 prot_P16152 [extracellular] + pmet_HMR_1281_REV [mitochondria] -> 10,11-dihydro-12-epi-LTB4 [mitochondria] + NADP+ [mitochondria]
   Genes: CBR1

153. (reversible) (No3)
   1.5518e-06 prot_O75828 [extracellular] + pmet_HMR_1281_REV [mitochondria] -> 10,11-dihydro-12-epi-LTB4 [mitochondria] + NADP+ [mitochondria]
   Genes: CBR3

154. (No2)
   4.7893e-05 prot_Q53GQ0 [extracellular] + pmet_HMR_1229 [mitochondria] -> 10,11-dihydro-12-oxo-LTB4 [mitochondria] + NAD+ [mitochondria]
   Genes: HSD17B12

155. (No3)
   4.9603e-05 prot_Q5HYJ1 [extracellular] + pmet_HMR_1229 [mitochondria] -> 10,11-dihydro-12-oxo-LTB4 [mitochondria] + NAD+ [mitochondria]
   Genes: TECRL

156. (reversible) (No2)
   2.8935e-08 prot_Q9H4Y5 [extracellular] + pmet_HMR_1120_REV [mitochondria] -> 12-keto-LTB4 [mitochondria] + GSH [mitochondria]
   Genes: GSTO2

157. (reversible) (No3)
   2.8935e-08 prot_P09211 [extracellular] + pmet_HMR_1120_REV [mitochondria] -> 12-keto-LTB4 [mitochondria] + GSH [mitochondria]
   Genes: GSTP1

158. (reversible) (No4)
   2.8935e-08 prot_Q99735 [extracellular] + pmet_HMR_1120_REV [mitochondria] -> 12-keto-LTB4 [mitochondria] + GSH [mitochondria]
   Genes: MGST2

159. (reversible) (No5)
   2.8935e-08 prot_O43708 [extracellular] + pmet_HMR_1120_REV [mitochondria] -> 12-keto-LTB4 [mitochondria] + GSH [mitochondria]
   Genes: GSTZ1

160. (reversible) (No6)
   2.8935e-08 prot_P0CG30 [extracellular] + pmet_HMR_1120_REV [mitochondria] -> 12-keto-LTB4 [mitochondria] + GSH [mitochondria]
   Genes: GSTT2B

161. (reversible) (No7)
   2.8935e-08 prot_P09488 [extracellular] + pmet_HMR_1120_REV [mitochondria] -> 12-keto-LTB4 [mitochondria] + GSH [mitochondria]
   Genes: GSTM1

162. (reversible) (No8)
   2.8935e-08 prot_P46439 [extracellular] + pmet_HMR_1120_REV [mitochondria] -> 12-keto-LTB4 [mitochondria] + GSH [mitochondria]
   Genes: GSTM5

163. (reversible) (No9)
   2.8935e-08 prot_P21266 [extracellular] + pmet_HMR_1120_REV [mitochondria] -> 12-keto-LTB4 [mitochondria] + GSH [mitochondria]
   Genes: GSTM3

164. (reversible) (No10)
   2.8935e-08 prot_O14880 [extracellular] + pmet_HMR_1120_REV [mitochondria] -> 12-keto-LTB4 [mitochondria] + GSH [mitochondria]
   Genes: MGST3

165. (reversible) (No11)
   3.7037e-06 prot_O14684 [extracellular] + pmet_HMR_1120_REV [mitochondria] -> 12-keto-LTB4 [mitochondria] + GSH [mitochondria]
   Genes: PTGES

166. (reversible) (No12)
   2.8935e-08 prot_P78417 [extracellular] + pmet_HMR_1120_REV [mitochondria] -> 12-keto-LTB4 [mitochondria] + GSH [mitochondria]
   Genes: GSTO1

167. (reversible) (No13)
   2.8935e-08 prot_O60760 [extracellular] + pmet_HMR_1120_REV [mitochondria] -> 12-keto-LTB4 [mitochondria] + GSH [mitochondria]
   Genes: HPGDS

168. (reversible) (No14)
   2.8935e-08 prot_Q03013 [extracellular] + pmet_HMR_1120_REV [mitochondria] -> 12-keto-LTB4 [mitochondria] + GSH [mitochondria]
   Genes: GSTM4

169. (reversible) (No15)
   2.8935e-08 prot_O15217 [extracellular] + pmet_HMR_1120_REV [mitochondria] -> 12-keto-LTB4 [mitochondria] + GSH [mitochondria]
   Genes: GSTA4

170. (reversible) (No16)
   2.8935e-08 prot_Q16772 [extracellular] + pmet_HMR_1120_REV [mitochondria] -> 12-keto-LTB4 [mitochondria] + GSH [mitochondria]
   Genes: GSTA3

171. (reversible) (No17)
   2.8935e-08 prot_Q7RTV2 [extracellular] + pmet_HMR_1120_REV [mitochondria] -> 12-keto-LTB4 [mitochondria] + GSH [mitochondria]
   Genes: GSTA5

172. (reversible) (No18)
   2.8935e-08 prot_Q9Y2Q3 [extracellular] + pmet_HMR_1120_REV [mitochondria] -> 12-keto-LTB4 [mitochondria] + GSH [mitochondria]
   Genes: GSTK1

173. (reversible) (No19)
   2.8935e-08 prot_P28161 [extracellular] + pmet_HMR_1120_REV [mitochondria] -> 12-keto-LTB4 [mitochondria] + GSH [mitochondria]
   Genes: GSTM2

174. (reversible) (No20)
   2.8935e-08 prot_P08263 [extracellular] + pmet_HMR_1120_REV [mitochondria] -> 12-keto-LTB4 [mitochondria] + GSH [mitochondria]
   Genes: GSTA1

175. (reversible) (No21)
   2.8935e-08 prot_P09210 [extracellular] + pmet_HMR_1120_REV [mitochondria] -> 12-keto-LTB4 [mitochondria] + GSH [mitochondria]
   Genes: GSTA2

176. (reversible) (arm)
   12-oxo-c-LTB3 + H+ + NADPH -> pmet_HMR_1124_REV  (mitochondria)
   Genes: DHRS4 or CBR1 or CBR3

177. (reversible) (No1)
   1.5518e-06 prot_Q9BTZ2 [extracellular] + pmet_HMR_1124_REV [mitochondria] -> 10,11-dihydro-12R-hydroxy-LTC4 [mitochondria] + NADP+ [mitochondria]
   Genes: DHRS4

178. (arm)
   10,11-dihydro-12R-hydroxy-LTC4 + NADP+ -> pmet_HMR_1124  (mitochondria)
   Genes: DHRS4 or CBR1 or CBR3

179. (No1)
   1.1431e-06 prot_Q9BTZ2 [extracellular] + pmet_HMR_1124 [mitochondria] -> 12-oxo-c-LTB3 [mitochondria] + H+ [mitochondria] + NADPH [mitochondria]
   Genes: DHRS4

180. (No2)
   1.1431e-06 prot_P16152 [extracellular] + pmet_HMR_1124 [mitochondria] -> 12-oxo-c-LTB3 [mitochondria] + H+ [mitochondria] + NADPH [mitochondria]
   Genes: CBR1

181. (No3)
   1.1431e-06 prot_O75828 [extracellular] + pmet_HMR_1124 [mitochondria] -> 12-oxo-c-LTB3 [mitochondria] + H+ [mitochondria] + NADPH [mitochondria]
   Genes: CBR3

182. (reversible) (No2)
   1.5518e-06 prot_P16152 [extracellular] + pmet_HMR_1124_REV [mitochondria] -> 10,11-dihydro-12R-hydroxy-LTC4 [mitochondria] + NADP+ [mitochondria]
   Genes: CBR1

183. (reversible) (No3)
   1.5518e-06 prot_O75828 [extracellular] + pmet_HMR_1124_REV [mitochondria] -> 10,11-dihydro-12R-hydroxy-LTC4 [mitochondria] + NADP+ [mitochondria]
   Genes: CBR3

184. (No2)
   2.0276e-07 prot_Q9H4Y5 [extracellular] + pmet_HMR_1120 [mitochondria] -> 12-oxo-c-LTB3 [mitochondria]
   Genes: GSTO2

185. (No3)
   2.0276e-07 prot_P09211 [extracellular] + pmet_HMR_1120 [mitochondria] -> 12-oxo-c-LTB3 [mitochondria]
   Genes: GSTP1

186. (No4)
   2.0276e-07 prot_Q99735 [extracellular] + pmet_HMR_1120 [mitochondria] -> 12-oxo-c-LTB3 [mitochondria]
   Genes: MGST2

187. (No5)
   2.0276e-07 prot_O43708 [extracellular] + pmet_HMR_1120 [mitochondria] -> 12-oxo-c-LTB3 [mitochondria]
   Genes: GSTZ1

188. (No6)
   2.0276e-07 prot_P0CG30 [extracellular] + pmet_HMR_1120 [mitochondria] -> 12-oxo-c-LTB3 [mitochondria]
   Genes: GSTT2B

189. (No7)
   2.0276e-07 prot_P09488 [extracellular] + pmet_HMR_1120 [mitochondria] -> 12-oxo-c-LTB3 [mitochondria]
   Genes: GSTM1

190. (No8)
   2.0276e-07 prot_P46439 [extracellular] + pmet_HMR_1120 [mitochondria] -> 12-oxo-c-LTB3 [mitochondria]
   Genes: GSTM5

191. (No9)
   2.0276e-07 prot_P21266 [extracellular] + pmet_HMR_1120 [mitochondria] -> 12-oxo-c-LTB3 [mitochondria]
   Genes: GSTM3

192. (No10)
   2.0276e-07 prot_O14880 [extracellular] + pmet_HMR_1120 [mitochondria] -> 12-oxo-c-LTB3 [mitochondria]
   Genes: MGST3

193. (No11)
   3.7037e-06 prot_O14684 [extracellular] + pmet_HMR_1120 [mitochondria] -> 12-oxo-c-LTB3 [mitochondria]
   Genes: PTGES

194. (No12)
   2.0276e-07 prot_P78417 [extracellular] + pmet_HMR_1120 [mitochondria] -> 12-oxo-c-LTB3 [mitochondria]
   Genes: GSTO1

195. (No13)
   2.0276e-07 prot_O60760 [extracellular] + pmet_HMR_1120 [mitochondria] -> 12-oxo-c-LTB3 [mitochondria]
   Genes: HPGDS

196. (No14)
   2.0276e-07 prot_Q03013 [extracellular] + pmet_HMR_1120 [mitochondria] -> 12-oxo-c-LTB3 [mitochondria]
   Genes: GSTM4

197. (No15)
   2.0276e-07 prot_O15217 [extracellular] + pmet_HMR_1120 [mitochondria] -> 12-oxo-c-LTB3 [mitochondria]
   Genes: GSTA4

198. (No16)
   2.0276e-07 prot_Q16772 [extracellular] + pmet_HMR_1120 [mitochondria] -> 12-oxo-c-LTB3 [mitochondria]
   Genes: GSTA3

199. (No17)
   2.0276e-07 prot_Q7RTV2 [extracellular] + pmet_HMR_1120 [mitochondria] -> 12-oxo-c-LTB3 [mitochondria]
   Genes: GSTA5

200. (No18)
   2.0276e-07 prot_Q9Y2Q3 [extracellular] + pmet_HMR_1120 [mitochondria] -> 12-oxo-c-LTB3 [mitochondria]
   Genes: GSTK1

201. (No19)
   2.0276e-07 prot_P28161 [extracellular] + pmet_HMR_1120 [mitochondria] -> 12-oxo-c-LTB3 [mitochondria]
   Genes: GSTM2

202. (No20)
   2.0276e-07 prot_P08263 [extracellular] + pmet_HMR_1120 [mitochondria] -> 12-oxo-c-LTB3 [mitochondria]
   Genes: GSTA1

203. (No21)
   2.0276e-07 prot_P09210 [extracellular] + pmet_HMR_1120 [mitochondria] -> 12-oxo-c-LTB3 [mitochondria]
   Genes: GSTA2

204. (No2)
   1.1292e-06 prot_P16152 [extracellular] + pmet_HMR_1101 [mitochondria] -> 12-keto-LTB4 [mitochondria] + H+ [mitochondria] + NADH [mitochondria]
   Genes: CBR1

205. (No3)
   1.1292e-06 prot_O75828 [extracellular] + pmet_HMR_1101 [mitochondria] -> 12-keto-LTB4 [mitochondria] + H+ [mitochondria] + NADH [mitochondria]
   Genes: CBR3